One subsystem of Gut microbiome atlas model msp_0158, a genome-scale metabolic model of [Eubacterium] sp. CAG:252 (metagenomic species pangenome msp_0158): 5 reactions.
The model file names no subsystems; reactions are grouped by the subsystem or pathway that their identifiers have in BiGG, VMH, KEGG or MetaCyc, so a group may be only a fragment of its pathway.

- 2-Oxoglutarate + L-Leucine ⇌ L-Glutamate + 4MOP in the cytosol. L-Leucine:2-oxoglutarate aminotransferase (EC 2.6.1.42, 2.6.1.6, 2.6.1.67), no gene assigned.
- 2-Oxoglutarate + L-Valine ⇌ L-Glutamate + 3-Methyl-2-oxobutanoate in the cytosol. L-Valine:2-oxoglutarate aminotransferase (EC 2.6.1.42, 2.6.1.6), no gene assigned.
- 2-Oxoglutarate + L-Isoleucine ⇌ L-Glutamate + 3MOP in the cytosol. L-Isoleucine:2-oxoglutarate aminotransferase (EC 2.6.1.42), no gene assigned.
- ATP + Propionyl-CoA + H2CO3 → ADP + Phosphate + H+ + D-methylmalonyl-CoA in the cytosol. Propanoyl-CoA:carbon-dioxide ligase (ADP-forming) (EC 6.4.1.3), no gene assigned.
- H2O + NAD + 3-Oxo-2-methylpropanoate → NADH + 2 H+ + Methylmalonate in the cytosol. (S)-Methylmalonate semialdehyde:NAD+ oxidoreductase (EC 1.2.1.3), no gene assigned.

Subsystem: Valine, leucine and isoleucine degradation